Alanine, aspartate and glutamate metabolism in Cryptobacterium curtum DSM 15641
Subsystem of 469378.5 (emmamglass/ProbioticsAndWomensHealth), a genome-scale metabolic model of Cryptobacterium curtum DSM 15641. It holds 9 reactions and 12 genes.
The model file names no subsystems; reactions are grouped by the subsystem or pathway that their identifiers have in BiGG, VMH, KEGG or MetaCyc, so a group may be only a fragment of its pathway.
Gene identifiers with a prefix, such as pur:AOC03_11545, appear to be sequence matches in KEGG and can belong to other species.

- L-Alanine + Glyoxalate <=> Pyruvate + Glycine in the cytosol. Alanine--Glyoxylate Aminotransferase (EC 2.6.1.44), encoded by pur:AOC03_11545.
- H2O + L-Glutamine => NH3 + L-Glutamate in the cytosol. GLUN (EC 3.5.1.2, 3.5.1.38, 6.3.5.4), encoded by haxi:HAALTHF_04080n.
- L-Glutamine + D-fructose-6-phosphate <=> L-Glutamate + D-Glucosamine phosphate in the cytosol. Glucosamine--Fructose-6-Phosphate Aminotransferase (Isomerizing) (EC 2.6.1.16), encoded by ccu:Ccur_04700.
- 2-Oxoglutarate + L-Aspartate <=> L-Glutamate + Oxaloacetate in the cytosol. 2-oxoglutarate-glutamate aminotransferase (EC 2.6.1.1), encoded by ccu:Ccur_02010 or pbs:Plabr_3956.
- ATP + NH3 + L-Glutamate => ADP + Phosphate + L-Glutamine + H+ in the cytosol. Glutamate-Ammonia Ligase (EC 6.3.1.2), encoded by ccu:Ccur_01740 or ccu:Ccur_08250.
- H2O + ATP + L-Aspartate + L-Glutamine => PPi + AMP + L-Glutamate + 2 H+ + L-Asparagine in the cytosol. AS (EC 6.3.5.4), encoded by ccu:Ccur_11980.
- H2O + NADP + L-Glutamate <=> NADPH + NH3 + 2-Oxoglutarate + H+ in the cytosol. Glutamate Dehydrogenase 2 (EC 1.4.1.3, 1.4.1.4), encoded by ccu:Ccur_07080 or dps:DP0632.
- NADP + 2 L-Glutamate <=> NADPH + 2-Oxoglutarate + L-Glutamine + H+ in the cytosol. GOGAT (EC 1.4.1.13), encoded by dps:DP0632.
- L-Asparagine + H2O => NH3 + L-Aspartate in the cytosol. ASNN (EC 3.5.1.1, 3.5.1.38), encoded by ccu:Ccur_00150 or frc:KX01_641.